KBase model GCF_000013225.1: Cofactor and Prosthetic Group Biosynthesis
Organism: Synechococcus sp. JA-2-3B'a(2-13)
5 reactions and 7 genes.
The model file names no subsystems; reactions are grouped by the subsystem or pathway that their identifiers have in BiGG, VMH, KEGG or MetaCyc, so a group may be only a fragment of its pathway.

1. 2C-methyl-D-erythritol 2,4 cyclodiphosphate dehydratase
   NADH + H+ + 2-C-methyl-D-erythritol2-4-cyclodiphosphate => H2O + NAD + 1-Hydroxy-2-methyl-2-butenyl 4-diphosphate  (cytosol)
   Genes: CYB_RS00570

2. thiazole phosphate synthesis
   ATP + L-Tyrosine + L-Cysteine + 1-deoxy-D-xylulose5-phosphate => H2O + CO2 + PPi + AMP + L-Alanine + 2 H+ + 4-Methyl-5--2-phosphoethyl-thiazole + 4-Hydroxy-benzylalcohol  (cytosol)
   Genes: CYB_RS09890 and CYB_RS11380 and CYB_RS08910 and CYB_RS11385 and CYB_RS07840

3. Cobalt-precorrin-2 C(20)-methyltransferase, EC 2.1.1.151
   S-Adenosyl-L-methionine + 2 H+ + Cobalt-precorrin 2 <=> S-Adenosyl-homocysteine + Cobalt-precorrin 3  (cytosol)
   Genes: CYB_RS10435

4. S-adenosylmethione:2-demethylmenaquinone methyltransferase
   S-Adenosyl-L-methionine + 2-Demethylmenaquinone 8 => S-Adenosyl-homocysteine + H+ + Menaquinone 8  (cytosol)

5. 4-amino-2-methyl-5-phosphomethylpyrimidine synthetase
   H2O + NAD + AIR => NADH + 2 Formate + 4 H+ + 4-Amino-5-phosphomethyl-2-methylpyrimidine  (cytosol)